Escherichia coli K12 SEED model (ModelSEED/ProjectNotebooks): Cobalamin synthesis
Organism: Escherichia coli K-12
5 reactions and 5 genes.

- Nicotinate ribonucleotide + Dimethylbenzimidazole ⇌ H+ + Niacin + alpha-Ribazole 5'-phosphate in the cytosol. Nicotinate-nucleotide:dimethylbenzimidazole (EC 2.4.2.21), encoded by peg.1965.
- H2O + alpha-Ribazole 5'-phosphate → Phosphate + H+ + alpha-Ribazole in the cytosol. alpha-ribazole 5-phosphate phosphatase (EC 3.1.3.73), encoded by peg.639.
- alpha-Ribazole + Adenosylcobinamide-GDP ⇌ GMP + Calomide in the cytosol. Adenosylcobalamin 5'-phosphate synthase (EC 2.7.8.26), encoded by peg.1966.
- ATP + Cob(I)yrinate diamide ⇌ Triphosphate + Adenosyl cobyrinate diamide in the cytosol. ATP:cob(I)yrinic acid-a,c-diamide Cobeta-adenosyltransferase (EC 2.5.1.17), encoded by peg.1257.
- GTP + H+ + Adenosyl cobinamide phosphate ⇌ PPi + Adenosylcobinamide-GDP in the cytosol. Adenosyl cobinamide phosphate guanyltransferase (EC 2.7.7.62), encoded by peg.1967.